Cell Envelope Biosynthesis in an organism or community that the file does not name
Subsystem of M_xanthus_V5_efflux_P_E_coli_1-3 (BondonMickael/M_xanthus-E_coli-Predation), a genome-scale metabolic model of an organism or community that the file does not name. It holds 8 reactions and 10 genes.
The model file names no subsystems; reactions are grouped by the subsystem or pathway that their identifiers have in BiGG, VMH, KEGG or MetaCyc, so a group may be only a fragment of its pathway.

- ACP + ATP + hexadecenoate -> AMP + Hexadecenoyl-ACP + PPi in the cytosol. acyl-[acyl-carrier-protein] synthetase  (n-C16:1) (EC 6.2.1.20), encoded by MXAN_3949 and MXAN_3894 and MXAN_6392 and MXAN_4769 and MXAN_6637.
- (R)-3-hydroxy-cis-dodec-5-enoyl-[acyl-carrier protein] <-> H2O + trans-3-cis-5-dodecenoyl-[acyl-carrier protein] in the cytosol. 3-hydroxyacyl-[acyl-carrier-protein] dehydratase (n-C12:1) (EC 4.2.1.61), encoded by MXAN_6393 and MXAN_4725 and MXAN_6397.
- H2O + Tetradecenoyl-CoA -> CoA + 2 H+ + tetradecenoate in the cytosol. fatty-acid-CoA thioesterase (tetradecenoate), encoded by MXAN_3828.
- ACP + ATP + tetradecenoate -> AMP + PPi + Tetradecenoyl-ACP in the cytosol. acyl-[acyl-carrier-protein] synthetase  (n-C14:1) (EC 6.2.1.20), encoded by MXAN_3949 and MXAN_3894 and MXAN_6392 and MXAN_4769 and MXAN_6637.
- ACP + ATP + ddca <-> AMP + Dodecanoyl-ACP + PPi in the cytosol. laurate-[acyl-carrier-protein] ligase [c] (EC 6.2.1.20), encoded by MXAN_3949 and MXAN_3894 and MXAN_6392 and MXAN_4769 and MXAN_6637.
- R-3-Hydroxyoctadecanoyl-acyl-carrierprotein- <-> trans-octadec-2-enoyl-[acyl-carrier protein] + H2O in the cytosol. 3-hydroxyacyl-[acyl-carrier-protein] dehydratase (n-C18:0) (EC 4.2.1.61), encoded by MXAN_6393 and MXAN_4725 and MXAN_6397.
- trans-octadec-2-enoyl-[acyl-carrier protein] + H+ + NADH <-> NAD + Octadecanoyl-ACP in the cytosol. enoyl-[acyl-carrier-protein] reductase (NADH) (n-C18:0) (EC 1.3.1.9), encoded by MXAN_6034.
- (R)-3-hydroxy-cis-myristol-7-eoyl-[acyl-carrier protein] <-> H2O + trans-3-cis-7-myristoleoyl-[acyl-carrier protein] in the cytosol. 3-hydroxyacyl-[acyl-carrier-protein] dehydratase (n-C14:1) (EC 4.2.1.61), encoded by MXAN_6393 and MXAN_4725 and MXAN_6397.